Fluorobenzoate degradation in an organism or community that the file does not name
Subsystem of 1496.2126.PATRIC.KEGGprot.bhi (csbl/cdifficile_diet_interactions), a genome-scale metabolic model of an organism or community that the file does not name. It holds 3 reactions and 3 genes.
The model file names no subsystems; reactions are grouped by the subsystem or pathway that their identifiers have in BiGG, VMH, KEGG or MetaCyc, so a group may be only a fragment of its pathway.
Gene identifiers with a prefix, such as mgy:MGMSRv2__3679, appear to be sequence matches in KEGG and can belong to other species.

1. 5-fluoromuconolactone lactonohydrolase (rxn07908_c), EC 3.1.1.45
   5-Fluoromuconolactone + H2O ⇌ F- + 2 H+ + Maleylacetate  (cytosol)
   Genes: mgy:MGMSRv2__3679 or pla:Plav_2252

2. 4-fluoromuconolactone lactonohydrolase (rxn07909_c), EC 3.1.1.45
   4-Fluoromuconolactone + H2O ⇌ 2 H+ + F- + Maleylacetate  (cytosol)
   Genes: mgy:MGMSRv2__3679 or pla:Plav_2252

3. 4-fluoromuconolactone lyase (decyclizing) (rxn07904_c), EC 5.5.1.1
   4-Fluoromuconolactone → 3-Fluoro-cis,cis-muconate + H+  (cytosol)
   Genes: bkw:BkAM31D_16425

Genes: mgy:MGMSRv2__3679, pla:Plav_2252, bkw:BkAM31D_16425